One subsystem of Stanieria-Cyanosphaera (paromita98/RECONSTRUCTION-OF-GENOME-SCALE-METABOLIC-MODEL), a genome-scale metabolic model of Stanieria cyanosphaera: 3 reactions.

reaction | equation | compartment | EC | gene rule | PMID
rxn04674 | S-Adenosyl-L-methionine + Demethylphylloquinone => H+ + S-Adenosyl-homocysteine + Vitamin K1 | cytosol | 2.1.1.163 | - | -
S-adenosylmethione:2-demthylmenaquinole methyltransferase (menaquinone 8) | S-Adenosyl-L-methionine + 2-Demethylmenaquinol 8 => H+ + S-Adenosyl-homocysteine + Menaquinol 8 | cytosol | 2.1.1.163 | - | -
RXN-9220 | S-Adenosyl-L-methionine + 2-[(2E,6E,10E,14E,18E)-3,7,11,15,19,23-hexamethyltetracosa-2,6,10,14,18,22-hexaen-1-yl]naphthalene-1,4-diol => H+ + S-Adenosyl-homocysteine + Menaquinol6 | cytosol | 2.1.1.163 | - | -

Subsystem: menaquinol-11 biosynthesis